ethylbenzene degradation (anaerobic) in an organism or community that the file does not name
Subsystem of filtered-Reactions.tbl (DriesClose/Validation-PaRMMoSaHN), a genome-scale metabolic model of an organism or community that the file does not name. It holds 19 reactions and 1 gene.

reaction | equation | compartment | EC | gene rule | PMID
rxn00598_c0: Succinyl-CoA:acetyl-CoA C-acyltransferase | CoA + 3-Oxoadipyl-CoA → Acetyl-CoA + Succinyl-CoA | cytosol | 2.3.1.9, 2.3.1.16 | OCPOBL_18985 | -
rxn00676_c0: acetyl-CoA:propanoyl-CoA 2-C-acetyltransferase | Acetyl-CoA + Propionyl-CoA ⇌ CoA + 2-Methylacetoacetyl-CoA | cytosol | 2.3.1.9, 2.3.1.16 | OCPOBL_18985 | -
rxn00874_c0: butanoyl-CoA:acetyl-CoA C-butanoyltransferase | Acetyl-CoA + Butyryl-CoA ⇌ CoA + 3-Oxohexanoyl-CoA | cytosol | 2.3.1.9, 2.3.1.16 | OCPOBL_18985 | -
rxn02680_c0: Octanoyl-CoA:acetyl-CoA C-acyltransferase | Acetyl-CoA + Octanoyl-CoA ⇌ CoA + 3-Oxodecanoyl-CoA | cytosol | 2.3.1.9, 2.3.1.16 | OCPOBL_18985 | -
rxn02804_c0: myristoyl-CoA:acetylCoA C-myristoyltransferase | Acetyl-CoA + Myristoyl-CoA ⇌ CoA + 3-Oxopalmitoyl-CoA | cytosol | 2.3.1.9, 2.3.1.16 | OCPOBL_18985 | -
rxn03243_c0: Decanoyl-CoA:acetyl-CoA C-acyltransferase | Acetyl-CoA + Decanoyl-CoA ⇌ CoA + 3-Oxododecanoyl-CoA | cytosol | 2.3.1.9, 2.3.1.16 | OCPOBL_18985 | -
rxn03248_c0: Hexanoyl-CoA:acetyl-CoA C-acyltransferase | Acetyl-CoA + Hexanoyl-CoA ⇌ CoA + 3-Oxooctanoyl-CoA | cytosol | 2.3.1.9, 2.3.1.16 | OCPOBL_18985 | -
rxn03796_c0: rxn03796 | CoA + Benzoyl acetyl-CoA ⇌ H+ + Acetyl-CoA + Benzoyl-CoA | cytosol | 2.3.1.9, 2.3.1.16 | OCPOBL_18985 | -
rxn05831_c0: Acyl-CoA:acetyl-CoA C-acyltransferase | Acetyl-CoA + Acyl-CoA ⇌ CoA + 3-Oxoacyl-CoA | cytosol | 2.3.1.9, 2.3.1.16 | OCPOBL_18985 | -
rxn06510_c0: Lauroyl-CoA:acetyl-CoA C-acyltransferase | Acetyl-CoA + Lauroyl-CoA ⇌ CoA + 3-Oxotetradecanoyl-CoA | cytosol | 2.3.1.9, 2.3.1.16 | OCPOBL_18985 | -
rxn07681_c0: rxn07681 | Acetyl-CoA + OPC6-CoA ⇌ CoA + 3-Oxo-OPC8-CoA | cytosol | 2.3.1.9, 2.3.1.16 | OCPOBL_18985 | -
rxn07685_c0: rxn07685 | Acetyl-CoA + OPC4-CoA ⇌ CoA + 3-Oxo-OPC6-CoA | cytosol | 2.3.1.9, 2.3.1.16 | OCPOBL_18985 | -
rxn07689_c0: rxn07689 | Acetyl-CoA + (+)-7-Isojasmonic acid CoA ⇌ CoA + 3-Oxo-OPC4-CoA | cytosol | 2.3.1.9, 2.3.1.16 | OCPOBL_18985 | -
rxn07727_c0: rxn07727 | Acetyl-CoA + (4Z,7Z,10Z,13Z,16Z,19Z)-Docosahexaenoyl-CoA ⇌ CoA + (6Z,9Z,12Z,15Z,18Z,21Z)-3-Oxotetracosahexa-6,9,12,15,18,21-enoyl-CoA | cytosol | 2.3.1.9, 2.3.1.16 | OCPOBL_18985 | -
rxn07743_c0: rxn07743 | Acetyl-CoA + (4Z,7Z,10Z,13Z,16Z)-Docosapentaenoyl-CoA ⇌ CoA + (6Z,9Z,12Z,15Z,18Z)-3-Oxotetracosapenta-6,9,12,15,18-enoyl-CoA | cytosol | 2.3.1.9, 2.3.1.16 | OCPOBL_18985 | -
rxn07880_c0: 7-methyl-3-oxo-6-octenoyl-CoA:acetyl-CoA C-acyltransferase | CoA + 7-Methyl-3-oxo-6-octenoyl-CoA ⇌ Acetyl-CoA + 5-Methylhex-4-enoyl-CoA | cytosol | 2.3.1.9, 2.3.1.16 | OCPOBL_18985 | -
rxn07884_c0: 3-methylcrotonyl-CoA:acetyl-CoA C-acyltransferase | CoA + 5-Methyl-3-oxo-4-hexenoyl-CoA ⇌ H+ + Acetyl-CoA + Dimethylacryloyl-CoA | cytosol | 2.3.1.9, 2.3.1.16 | OCPOBL_18985 | -
rxn03288_c0: acetyl-CoA C-acyltransferase, putative / 3-ketoacyl-CoA thiolase, putative | CoA + 3alpha,7alpha-Dihydroxy-5beta-24-oxocholestanoyl-CoA → Propionyl-CoA + Chenodeoxyglycocholoyl-CoA | cytosol | 2.3.1.9, 2.3.1.16 | OCPOBL_18985 | -
rxn08767_c0: 3-ketoacyl-CoA thiolase | CoA + 3-Oxostearoyl-CoA → H+ + Acetyl-CoA + Palmitoyl-CoA | cytosol | 2.3.1.9, 2.3.1.16 | OCPOBL_18985 | -